SRR9205757.asm1 (Gibbons-Lab/2021_microbiome_course_data): Glyoxylate and dicarboxylate metabolism
Organism: an organism or community that the file does not name
3 reactions and 5 genes.
The model file names no subsystems; reactions are grouped by the subsystem or pathway that their identifiers have in BiGG, VMH, KEGG or MetaCyc, so a group may be only a fragment of its pathway.

reaction | equation | compartment | EC | gene rule | PMID
DDPGA: 2-dehydro-3-deoxy-phosphogluconate aldolase | 4 Hydroxy 2 oxoglutarate <-> Glyoxylate + Pyruvate | cytosol | 4.1.3.16, 4.1.3.42 | k141_349_40 | -
GLXO1: Glyoxylate oxidase | Glyoxylate + H2O + NAD+ -> 2 H+ + NADH + Oxalate | cytosol | - | k141_86_72 | -
HBCHLR: (3R)-3-Hydroxybutanoyl-CoA hydro-lyase | (R)-3-Hydroxybutyryl-CoA <-> Crotonoyl-CoA + H2O | cytosol | 4.2.1.55 | k141_119_46 or k141_142_143 or k141_24_39 | -